One subsystem of 1316414.3 (emmamglass/PATHGENN), a genome-scale metabolic model of Enterococcus sp. HSIEG1: 3 reactions and 2 genes.
The model file names no subsystems; reactions are grouped by the subsystem or pathway that their identifiers have in BiGG, VMH, KEGG or MetaCyc, so a group may be only a fragment of its pathway.
The model names genes by KEGG entries, such as cazo:G3A45_03815. These are probably homologs, not this organism's own genes.

1. Ornithine Racemase, EC 5.1.1.10, 5.1.1.12, 5.1.1.9
   Ornithine <-> D-Ornithine  (cytosol)
   Genes: cazo:G3A45_03815

2. D-Ornithine:2-oxoglutarate aminotransferase, EC 2.6.1.21
   D-Ornithine + 2-Oxo acid <-> 2-Oxo-5-aminovalerate + D-Amino acid  (cytosol)
   Genes: ecas:ECBG_01093

3. D-Arginine:2-oxoglutarate aminotransferase, EC 2.6.1.21
   D-Arginine + 2-Oxo acid <-> 2-Oxo-5-guanidinopentanoate + D-Amino acid  (cytosol)
   Genes: ecas:ECBG_01093

Genes: cazo:G3A45_03815, ecas:ECBG_01093

Subsystem: D-Arginine and D-ornithine metabolism